Path2Models BMID000000140897: Fatty acid elongation
Organism: Staphylococcus aureus subsp. aureus USA300_FPR3757
12 reactions and 4 genes.
The model assigns no subsystems; reactions are grouped by the KEGG pathway of their KEGG reaction, so a group may be only a fragment of its pathway. Arrows are two-way because the pipeline did not curate directions.

1. butanoyl-CoA:acetyl-CoA C-butanoyltransferase (MNXR343_i), EC 2.3.1.155, 2.3.1.16, 2.3.1.9
   CoA + 3-oxohexanoyl-CoA <=> acetyl-CoA(4-) + butanoyl-CoA  (intracellular)
   Genes: SAUSA300_0355 or SAUSA300_0560 or SAUSA300_0225

2. Hexanoyl-CoA:acetyl-CoA C-acyltransferase (MNXR344_i), EC 2.3.1.155, 2.3.1.16, 2.3.1.9
   CoA + 3-oxooctanoyl-CoA <=> acetyl-CoA(4-) + hexanoyl-CoA  (intracellular)
   Genes: SAUSA300_0225

3. Octanoyl-CoA:acetyl-CoA C-acyltransferase (MNXR345_i), EC 2.3.1.155, 2.3.1.16, 2.3.1.9
   CoA + 3-oxodecanoyl-CoA <=> acetyl-CoA(4-) + octanoyl-CoA(4-)  (intracellular)
   Genes: SAUSA300_0225

4. Decanoyl-CoA:acetyl-CoA C-acyltransferase (MNXR346_i), EC 2.3.1.155, 2.3.1.16, 2.3.1.9
   CoA + 3-oxolauroyl-CoA <=> acetyl-CoA(4-) + decanoyl-CoA  (intracellular)
   Genes: SAUSA300_0225

5. Lauroyl-CoA:acetyl-CoA C-acyltransferase (MNXR347_i), EC 2.3.1.155, 2.3.1.16, 2.3.1.9
   CoA + 3-oxotetradecanoyl-CoA <=> acetyl-CoA(4-) + lauroyl-CoA(4-)  (intracellular)
   Genes: SAUSA300_0225

6. myristoyl-CoA:acetylCoA C-myristoyltransferase (MNXR348_i), EC 2.3.1.155, 2.3.1.16, 2.3.1.9
   CoA + 3-oxopalmitoyl-CoA(4-) <=> acetyl-CoA(4-) + myristoyl-CoA(4-)  (intracellular)
   Genes: SAUSA300_0225

7. (S)-hydroxyhexanoyl-CoA:NAD+ oxidoreductase (MNXR2901_i), EC 1.1.1.211, 1.1.1.35
   H(+) + NADH(2-) + 3-oxohexanoyl-CoA <=> (S)-3-hydroxyhexanoyl-CoA + NAD(+)  (intracellular)
   Genes: SAUSA300_0226

8. (S)-hydroxyoctanoyl-CoA:NAD+ oxidoreductase (MNXR2902_i), EC 1.1.1.211, 1.1.1.35
   H(+) + NADH(2-) + 3-oxooctanoyl-CoA <=> (S)-3-hydroxyoctanoyl-CoA + NAD(+)  (intracellular)
   Genes: SAUSA300_0226

9. (S)-hydroxydecanoyl-CoA:NAD+ oxidoreductase (MNXR2903_i), EC 1.1.1.211, 1.1.1.35
   H(+) + NADH(2-) + 3-oxodecanoyl-CoA <=> (S)-3-hydroxydecanoyl-CoA + NAD(+)  (intracellular)
   Genes: SAUSA300_0226

10. (S)-3-hydroxydodecanoyl-CoA:NAD+ oxidoreductase (MNXR2904_i), EC 1.1.1.211, 1.1.1.35
   H(+) + NADH(2-) + 3-oxolauroyl-CoA <=> (S)-3-hydroxylauroyl-CoA + NAD(+)  (intracellular)
   Genes: SAUSA300_0226

11. (S)-3-Hydroxytetradecanoyl-CoA:NAD+ oxidoreductase (MNXR2905_i), EC 1.1.1.211, 1.1.1.35
   H(+) + NADH(2-) + 3-oxotetradecanoyl-CoA <=> (S)-3-hydroxytetradecanoyl-CoA + NAD(+)  (intracellular)
   Genes: SAUSA300_0226

12. (S)-3-Hydroxyhexadecanoyl-CoA:NAD+ oxidoreductase (MNXR2906_i), EC 1.1.1.211, 1.1.1.35
   H(+) + NADH(2-) + 3-oxopalmitoyl-CoA(4-) <=> NAD(+) + (S)-3-hydroxypalmitoyl-CoA  (intracellular)
   Genes: SAUSA300_0226